Pathway: Nitrogen cycle - Methyloradius palustris
KEGG pathway mpau01310
Organism: Methyloradius palustris (Prokaryotes > Bacteria > Betaproteobacteria > Methyloradius)
The steps and any description are KEGG's general ones. This genome's genes are matched to them by orthology.
Only part of this genome's gene assignments is listed here.
Class: Pathway map

This map is essentially the same as map00910 Nitrogen metabolism, but an emphasis here is how chemical compounds are transformed as a biogeochemical cycle and how different microorganisms are involved in specific transformation processes represented by KEGG module M numbers. They include: nitrogen fixation of converting atmospheric nitrogen to ammonia by diazotrophs, such as Rhizobium and Klebsiella, nitrification or oxidation of ammonia to nitrite and nitrate by denitrifying bacteria, such as Nitrosospira, denitrification or reduction of nitrate ultimately to molecular nitrogen by denitrifying bacteria, such as Pseudomonas, dissimilatory nitrate reduction from nitrate to ammonia by many bacteria including Enterobacteria, and annamox or anaerobic ammonium oxidation for conversion of nitrite and ammonium ion directly to molecular nitrogen by certain Planctomycetota. In the nitrogen cycle, eukaryotes are involved only in the energy-consuming assimilatory nitrate reduction. More details of organism groups responsible for each transformation step can be viewed from Taxonomy mapping.

Assimilatory nitrate reduction, nitrate => ammonia (module M00531, complete in this genome):
(1) Nitrate => Nitrite. Nitrite + Acceptor + H2O <=> Nitrate + Reduced acceptor (R00798, EC 1.7.99.-). Catalysed by assimilatory nitrate reductase catalytic subunit: ZMTM_03990.
(2) Nitrite => Ammonia. Ammonia + 3 NAD+ + 2 H2O <=> Nitrite + 3 NADH + 3 H+ (R00787, EC 1.7.1.4). Catalysed by nitrite reductase [NAD(P)H] small subunit: nirD (ZMTM_03980); nitrite reductase [NAD(P)H] large subunit: ZMTM_03970. Alternatively: Ammonia + 3 NADP+ + 2 H2O <=> Nitrite + 3 NADPH + 3 H+ (R00789, EC 1.7.1.4). Catalysed by nitrite reductase [NAD(P)H] small subunit: nirD; nitrite reductase [NAD(P)H] large subunit: ZMTM_03970.

Modules complete in this genome:
Assimilatory nitrate reduction, nitrate => ammonia (M00531)
